1639133.19 (emmamglass/ProbioticsAndWomensHealth): Porphyrin and chlorophyll metabolism
Organism: Citrobacter portucalensis
48 reactions and 57 genes.
The model file names no subsystems; reactions are grouped by the subsystem or pathway that their identifiers have in BiGG, VMH, KEGG or MetaCyc, so a group may be only a fragment of its pathway.
Identifiers like saci:Sinac_7157 are KEGG genes, often of other species, which seem to stand in for this genome's matching genes.

1. Ferroxidase, Iron Ii:Oxygen Oxidoreductase (rxn31826_c), EC 1.16.3.1
   4 Fe2+ + O2 + 4 H+ ⇌ 4 fe3 + 2 H2O  (cytosol)
   Genes: saci:Sinac_7157 or txi:TH3_14525 or cyo:CD187_01925

2. CobT (rxn38087_c), EC 2.4.2.21
   Nicotinate ribonucleotide + Dimethylbenzimidazole ⇌ Niacin + alpha-Ribazole 5'-phosphate + H+  (cytosol)
   Genes: bpl:BURPS1106A_1037 or bpsa:BBU_1201 or cpot:FOB25_20645

3. alpha-ribazole 5-phosphate phosphatase (rxn03150_c), EC 3.1.3.73
   H2O + alpha-Ribazole 5'-phosphate → alpha-Ribazole + Phosphate  (cytosol)
   Genes: cpot:FOB25_04515

4. Cobs (rxn19322_c), EC 2.7.8.26
   alpha-Ribazole + Adenosylcobinamide-GDP ⇌ H+ + GMP + Calomide  (cytosol)
   Genes: cyo:CD187_09330

5. Atp:Cob(I)Alamin Co-Beta-Adenosyltransferase (rxn08194_c), EC 2.5.1.17
   Cbl + ATP ⇌ Calomide + Triphosphate  (cytosol)
   Genes: cpot:FOB25_04045 or cpot:FOB25_14560 or tto:Thethe_02117 or cpot:FOB25_22435 or cyo:CD187_07030

6. ATP:cobinamide Cobeta-adenosyltransferase (rxn05029_c), EC 2.5.1.17
   Cobinamide + ATP ⇌ Triphosphate + Adenosyl cobinamide  (cytosol)
   Genes: cpot:FOB25_04045 or cpot:FOB25_14560 or tto:Thethe_02117 or cpot:FOB25_22435

7. ATP:cob(I)yrinic acid-a,c-diamide Cobeta-adenosyltransferase (rxn03535_c), EC 2.5.1.17
   Cob(I)yrinate diamide + ATP ⇌ Adenosyl cobyrinate diamide + Triphosphate  (cytosol)
   Genes: cpot:FOB25_04045 or cpot:FOB25_14560 or tto:Thethe_02117 or cpot:FOB25_22435

8. adenosylcobyric acid synthase (glutamine-hydrolysing) (rxn03540_c), EC 6.3.5.10
   Adenosyl cobyrinate diamide + 4 H2O + 4 ATP + 4 L-Glutamine ⇌ Adenosylcobyric acid + 4 ADP + 4 Phosphate + 4 L-Glutamate + 4 H+  (cytosol)
   Genes: cpot:FOB25_20630

9. Cobyrinate:L-Glutamine Amido-Ligase (Adp-Forming) (rxn06979_c), EC 6.3.5.11
   Cobyrinate + 2 H2O + 2 ATP + 2 L-Glutamine ⇌ Cob(II)yrinate diamide + 2 ADP + 2 Phosphate + 2 L-Glutamate + 2 H+  (cytosol)
   Genes: cpot:FOB25_20550

10. rxn06887 (rxn06887_c), EC 6.3.5.9
   Hydrogenobyrinate + 2 H2O + 2 ATP + 2 L-Glutamine ⇌ Hydrogenobyrinate diamide + 2 ADP + 2 Phosphate + 2 L-Glutamate + 2 H+  (cytosol)
   Genes: cpot:FOB25_20550

11. Adenosylcobinamide-Phosphate Synthase (rxn24142_c), EC 6.3.1.10
   (R)-1-Aminopropan-2-yl phosphate + ATP + Adenosylcobyric acid ⇌ Adenosyl cobinamide phosphate + ADP + Phosphate + H+  (cytosol)
   Genes: cyo:CD187_09245 or rsl:RPSI07_1077 or thv:ADU37_CDS17790

12. rxn04413 (rxn04413_c), EC 2.7.1.156
   GTP + Adenosyl cobinamide ⇌ GDP + H+ + Adenosyl cobinamide phosphate  (cytosol)
   Genes: cpot:FOB25_20635

13. Adenosyl cobinamide phosphate guanyltransferase (rxn03537_c), EC 2.7.7.62
   GTP + Adenosyl cobinamide phosphate ⇌ Adenosylcobinamide-GDP + PPi  (cytosol)
   Genes: cpot:FOB25_20635

14. Adenosyl cobinamide kinase (rxn03536_c), EC 2.7.1.156
   Adenosyl cobinamide + ATP ⇌ Adenosyl cobinamide phosphate + ADP + H+  (cytosol)
   Genes: cpot:FOB25_20635

15. adenosylcobyric acid:(R)-1-aminopropan-2-ol ligase (ADP-forming) (rxn05054_c), EC 6.3.1.10
   1-Aminopropan-2-ol + ATP + Adenosylcobyric acid ⇌ ADP + Phosphate + H+ + Adenosyl cobinamide  (cytosol)
   Genes: cyo:CD187_09245 or rsl:RPSI07_1077 or thv:ADU37_CDS17790

16. RXN-10642 (rxn35415_c), EC 4.1.1.37
   UroporphyrinogenI + 4 H+ → CoproporphyrinogenI + 4 CO2  (cytosol)
   Genes: cpot:FOB25_09950

17. Bilirubin:oxygen oxidoreductase (rxn01724_c), EC 1.3.3.5
   2 Bilirubin + O2 → 2 Biliverdin + 2 H2O  (cytosol)
   Genes: pue:FV140_01735

18. NADH:cob(III)alamine oxidoreductase (rxn00072_c), EC 1.16.1.3
   2 Vitamin B12r + 2 H2O + NAD + H+ ⇌ 2 Aquacobalamin + NADH  (cytosol)
   Genes: cbra:A6J81_16595

19. precorrin-6Y:NADP+ oxidoreductase (rxn03492_c), EC 1.3.1.54
   Precorrin 6B + NADP ⇌ Precorrin 6A + NADPH + H+  (cytosol)
   Genes: cyo:CD187_09285

20. Precorrin 5 <=> Precorrin 6X (rxn03534_c), EC 2.1.1.152
   H2O + S-Adenosyl-L-methionine + Precorrin 5 ⇌ S-Adenosyl-homocysteine + Acetate + 2 H+ + Precorrin 6A  (cytosol)
   Genes: mbry:B1812_16085

21. S-Adenosyl-L-Methionine:Cobalt-Precorrin-5B (C1)-Methyltransferase (rxn07587_c), EC 2.1.1.195
   Cobalt-precorrin 5B + S-Adenosyl-L-methionine ⇌ Cobalt-precorrin 6 + S-Adenosyl-homocysteine + H+  (cytosol)
   Genes: fpa:FPR_29210 or cpot:FOB25_20565 or pth:PTH_0951 or fpr:FP2_02770 or fpra:CG447_11805

22. S-Adenosyl-L-methionine:precorrin-3B C17-methyltransferase (rxn03513_c), EC 2.1.1.131
   Precorrin 3B + S-Adenosyl-L-methionine ⇌ Precorrin 4 + S-Adenosyl-homocysteine + 2 H+  (cytosol)
   Genes: cpot:FOB25_20590

23. precorrin-3B C17-methyltransferase (rxn04047_c), EC 2.1.1.131
   Cobalt-precorrin 3 + S-Adenosyl-L-methionine ⇌ Cobalt-precorrin 4 + S-Adenosyl-homocysteine + H+  (cytosol)
   Genes: cpot:FOB25_20590

24. Uroporphyrinogen Methyltransferase (rxn35413_c), EC 2.1.1.107
   2 S-Adenosyl-L-methionine + UroporphyrinogenIII ⇌ Precorrin 2 + 2 S-Adenosyl-homocysteine + H+  (cytosol)
   Genes: cyo:CD187_16605 or cpot:FOB25_10980 or cpot:FOB25_13135 or mcun:NCTC10297_01190

25. S-Adenosyl-L-methionine:precorrin-4 C20-methyltransferase (rxn02775_c), EC 2.1.1.130
   S-Adenosyl-L-methionine + Precorrin 2 ⇌ Precorrin 3A + S-Adenosyl-homocysteine + H+  (cytosol)
   Genes: cpot:FOB25_20605

26. S-adenosyl-L-methionine:cobalt-factor-II C20-methyltransferase (rxn14270_c), EC 2.1.1.151
   S-Adenosyl-L-methionine + Cobalt-precorrin 2 ⇌ Cobalt-factor III + S-Adenosyl-homocysteine + H+  (cytosol)
   Genes: cpot:FOB25_20605

27. S-adenosyl-L-methionine:precorrin-4 C11 methyltransferase (rxn03514_c), EC 2.1.1.133
   S-Adenosyl-L-methionine + Precorrin 4 ⇌ Precorrin 5 + S-Adenosyl-homocysteine + H+  (cytosol)
   Genes: cyo:CD187_09270

28. Precorrin-4 C11-Methyltransferase (rxn30072_c), EC 2.1.1.133
   S-Adenosyl-L-methionine + Cobalt-precorrin 4 ⇌ S-Adenosyl-homocysteine + Cobalt-precorrin 5  (cytosol)
   Genes: cyo:CD187_09270

29. Cobalt-Precorrin5A Hydrolase (rxn30256_c), EC 3.7.1.12
   Cobalt-precorrin 5 + H2O ⇌ H+ + Acetaldehyde + Cobalt-precorrin 5B  (cytosol)
   Genes: cpot:FOB25_20585

30. S-Adenosyl-L-methionine:uroporphyrin-III C-methyltransferase (rxn02774_c), EC 1.3.1.76
   NAD + Precorrin 2 ⇌ NADH + 2 H+ + Sirohydrochlorin  (cytosol)
   Genes: cpot:FOB25_13135 or mcun:NCTC10297_01190

31. Anaerobic Cobalt Chelatase (rxn37661_c), EC 4.99.1.3
   Co2+ + Sirohydrochlorin ⇌ Cobalt-precorrin 2 + 2 H+  (cytosol)
   Genes: kal:KALB_1452 or cpot:FOB25_20600

32. Sirohydrochlorin Ferrochelatase (rxn28987_c), EC 4.99.1.4
   Sirohydrochlorin + Fe2+ ⇌ Siroheme + 2 H+  (cytosol)
   Genes: cpot:FOB25_13135 or mcun:NCTC10297_01190

33. precorrin-6A reductase (rxn04050_c), EC 1.3.1.54
   NADPH + 2 H+ + Cobalt-precorrin 6 ⇌ Cobalt-precorrin 6B + NADP  (cytosol)
   Genes: cyo:CD187_09285

34. (S)-4-Amino-5-oxopentanoate 4,5-aminomutase (rxn38136_c), EC 5.4.3.8
   L-Glutamate1-semialdehyde ⇌ 5-Aminolevulinate  (cytosol)
   Genes: nbr:O3I_016765 or cpot:FOB25_06815

35. 5-Aminolevulinate hydro-lyase(adding 5-aminolevulinate and (rxn28081_c), EC 4.2.1.24
   2 5-Aminolevulinate → 2 H2O + H+ + Porphobilinogen  (cytosol)
   Genes: cyo:CD187_18500

36. (4-[2-carboxyethyl]-3-[carboxymethyl]pyrrol-2-yl)methyltransferase (hydrolysing) (rxn30743_c), EC 2.5.1.61, 4.3.1.8
   4 Porphobilinogen + H2O → Hydroxymethylbilane + 4 NH3  (cytosol)
   Genes: cpot:FOB25_10970

37. Hydroxymethylbilane hydro-lyase(cyclizing) (rxn31104_c), EC 4.2.1.75
   Hydroxymethylbilane ⇌ H2O + UroporphyrinogenIII  (cytosol)
   Genes: cyo:CD187_23715

38. Uroporphyrinogen Iii Decarboxylase (rxn27432_c), EC 4.1.1.37
   UroporphyrinogenIII + 4 H+ → 4 CO2 + CoproporphyrinogenIII  (cytosol)
   Genes: cpot:FOB25_09950

39. Coproporphyrinogen-Iii:S-Adenosyl-L-Methionine Oxidoreductase(Decarboxylating) (rxn32318_c), EC 1.3.98.3, 1.3.99.22
   CoproporphyrinogenIII + 2 S-Adenosyl-L-methionine ⇌ ProtoporphyrinogenIX + 2 5'-Deoxyadenosine + 2 CO2 + 2 L-Methionine  (cytosol)
   Genes: slp:Slip_0773 or csr:Cspa_c34350 or cpot:FOB25_10680 or bhan:CGC63_04135 or sti:Sthe_2394

40. protoporphyrinogen IX:menaquinone oxidoreductase (rxn16331_c), EC 1.3.5.3
   ProtoporphyrinogenIX + 3 mql7 ⇌ Protoporphyrin + 3 Menaquinol  (cytosol)
   Genes: cpot:FOB25_10760

41. Magnesium-protoporphyrin IX chelatase (rxn38539_c), EC 6.6.1.1
   Mg + Protoporphyrin + H2O + ATP ⇌ Mg-protoporphyrin IX + ADP + Phosphate + 3 H+  (cytosol)
   Genes: nno:NONO_c55210

42. FCLT (rxn30378_c), EC 4.99.1.1
   Protoporphyrin + Fe2+ ⇌ Heme + 2 H+  (cytosol)
   Genes: cyo:CD187_17870

43. Heme O Biosynthesis (rxn38143_c), EC 2.5.1.-
   Heme + H2O + Farnesyldiphosphate ⇌ hemeO + PPi + H+  (cytosol)
   Genes: cfd:CFNIH1_12270

44. Coproporphyrinogen Iii Oxidase (rxn25989_c), EC 1.3.3.3
   O2 + 2 H+ + CoproporphyrinogenIII → 2 H2O + 2 CO2 + ProtoporphyrinogenIX  (cytosol)
   Genes: cpot:FOB25_18270

45. threonine-phosphate synthase (rxn10609_c), EC 2.7.1.-, 2.7.1.177
   ATP + L-Threonine ⇌ ADP + H+ + L-Threonine phosphate  (cytosol)
   Genes: cpot:FOB25_20435

46. L-threonine-O-3-phosphate carboxy-lyase (rxn04385_c), EC 4.1.1.81
   L-Threonine phosphate + H+ → CO2 + (R)-1-Aminopropan-2-yl phosphate  (cytosol)
   Genes: cpot:FOB25_04510

47. precorrin-8X methylmutase (rxn04052_c), EC 5.4.1.2, 5.4.99.60
   Cobalt-precorrin 8 ⇌ H+ + Cobyrinate  (cytosol)
   Genes: cpot:FOB25_20560

48. Precorrin 8X 11,12-methylmutase (rxn03512_c), EC 5.4.1.2, 5.4.99.61
   Precorrin 8 + 3 H+ ⇌ Hydrogenobyrinate  (cytosol)
   Genes: cpot:FOB25_20560